Gut microbiome atlas model msp_1793: Nitrotoluene degradation
Organism: Prevotella denticola (metagenomic species pangenome msp_1793)
3 reactions.
The model file names no subsystems; reactions are grouped by the subsystem or pathway that their identifiers have in BiGG, VMH, KEGG or MetaCyc, so a group may be only a fragment of its pathway.

1. rxn07804, EC 1.-.-.-
   2 NADPH + 2 H+ + Trinitrotoluene → H2O + 2 NADP + 4-Hydroxylamino-2,6-dinitrotoluene  (cytosol)

2. rxn07807, EC 1.-.-.-
   2 NADH + 2 H+ + Trinitrotoluene → H2O + 2 NAD + 4-Hydroxylamino-2,6-dinitrotoluene  (cytosol)

3. rxn07832, EC 1.-.-.-
   2 NADH + 2 H+ + Trinitrotoluene ⇌ H2O + 2 NAD + 2-Hydroxylamino-4,6-dinitrotoluene  (cytosol)